Pyrimidine catabolism in Enterobacter lignolyticus G5
Subsystem of AGORA2 Enterobacter lignolyticus G5, a genome-scale metabolic model of Enterobacter lignolyticus G5, version 2.01. It holds 12 reactions and 7 genes.

1. Cytosine Deaminase, EC 3.5.4.1
   cytosine + H2O + H+ → Ammonium + uracil  (cytosol)
   Genes: AO703_RS19665

2. Pyrimidine-Nucleoside Phosphorylase (Uracil), EC 2.4.2.2, 2.4.2.3
   phosphate + Uridine ⇌ alpha-D-Ribose 1-phosphate + uracil  (cytosol)
   Genes: AO703_RS00865

3. DUTP Diphosphatase, EC 3.6.1.-, 3.6.1.23, 3.6.1.9
   dUTP + H2O → dUMP + H+ + Diphosphate  (cytosol)
   Genes: AO703_RS20955

4. 5-Nucleotidase (dUMP), EC 3.1.3.5, 3.1.3.89
   dUMP + H2O → Deoxyuridine + phosphate  (cytosol)
   Genes: AO703_RS05450 or AO703_RS16800

5. 5-Methylcytosine aminohydrolase, EC 3.5.4.1
   5-Methylcytosine + H2O + H+ → Ammonium + Thymine  (cytosol)
   Genes: AO703_RS19665

6. Thymidine Phosphorylase, EC 2.4.2.2, 2.4.2.4
   phosphate + Thymidine ⇌ 2-Deoxy-D-ribose 1-phosphate + Thymine  (cytosol)
   Genes: AO703_RS03170

7. 5-Nucleotidase (UMP), EC 3.1.3.5
   H2O + UMP → phosphate + Uridine  (cytosol)
   Genes: AO703_RS05450

8. 5-Nucleotidase (dCMP), EC 3.1.3.5, 3.1.3.89
   dCMP + H2O → Deoxycytidine + phosphate  (cytosol)
   Genes: AO703_RS05450

9. Deoxycytidine Deaminase, EC 3.5.4.5
   Deoxycytidine + H2O + H+ → Deoxyuridine + Ammonium  (cytosol)
   Genes: AO703_RS14190

10. 5-Nucleotidase (CMP), EC 3.1.3.5, 3.1.3.91
   CMP + H2O → Cytidine + phosphate  (cytosol)
   Genes: AO703_RS05450

11. Cytidine Deaminase, EC 3.5.4.5
   Cytidine + H2O + H+ → Ammonium + Uridine  (cytosol)
   Genes: AO703_RS14190

12. 5-Nucleotidase (dTMP), EC 3.1.3.35, 3.1.3.5, 3.1.3.89
   dTMP + H2O → phosphate + Thymidine  (cytosol)
   Genes: AO703_RS05450

Genes: AO703_RS19665, AO703_RS14190, AO703_RS20955, AO703_RS05450, AO703_RS16800, AO703_RS00865, AO703_RS03170